One subsystem of AGORA2 Lachnoclostridium nov ERR1204033, a genome-scale metabolic model of Lachnoclostridium nov ERR1204033, version 2.01: 4 reactions and 6 genes.
Reactions are grouped by the subsystem they have in other AGORA2 strains.

reaction | equation | compartment | EC | gene rule | PMID
L-arabinose isomerase | L-arabinose <-> L-Ribulose | cytoplasm | 5.3.1.4 | ERR1204033.contigs.RAST.CDS.2078 | -
L-ribulose-phosphate 4-epimerase | L-Ribulose 5-phosphate <-> D-xylulose 5-phosphate(2-) | cytoplasm | 5.1.3.4 | ERR1204033.contigs.RAST.CDS.2148 or ERR1204033.contigs.RAST.CDS.198 or ERR1204033.contigs.RAST.CDS.2076 | -
Rhamnulokinase | ATP + L-xylulose <-> ADP + H+ + L-Xylulose 1-phosphate | cytoplasm | 2.7.1.5 | ERR1204033.contigs.RAST.CDS.2461 or ERR1204033.contigs.RAST.CDS.1672 | -
UDPglucoseNAD+ oxidoreductase | H2O + 2 NAD+ + UDPglucose <-> 3 H+ + 2 NADH + UDP-D-glucuronate | cytoplasm | 1.1.1.22 | - | -

Subsystem: Pentose and glucuronate interconversions